iCTH669 (jonathanrsr/ChE-411-Project): Cofactor and Prosthetic Group Biosynthesis
Organism: an organism or community that the file does not name
65 reactions and 77 genes.
The model file names no subsystems; reactions are grouped by the subsystem or pathway that their identifiers have in BiGG, VMH, KEGG or MetaCyc, so a group may be only a fragment of its pathway.

reaction | equation | compartment | EC | gene rule | PMID
Porphobilinogen synthase | 2 5 Aminolevulinate c → 2 H2O_c + H plus c + Porphobilinogen_c | cytosol | 4.2.1.24 | GenBank_Porphobilinogen_synthase_Clo1313_0112 | -
Hydroxymethylbilane synthase | H2O_c + 4 Porphobilinogen_c → Hydroxymethylbilane_c + 4 NH3_c | cytosol | 2.5.1.61 | GenBank_porphobilinogen_deaminase_Clo1313_0110 | -
Guanosine-3',5'-bis(diphosphate) 3'-diphosphatase | H2O_c + Guanosine 3 5 bisdiphosphate c → GDP_c + PPi_c | cytosol | 3.1.7.2 | GenBank_pppGpp_synthetase_I,_SpoT/RelA_Clo1313_0909 | -
Nicotinamide-nucleotide adenylyltransferase | ATP_c + H plus c + Nicotinamide ribonucleotide c ⇌ NAD_c + PPi_c | cytosol | 2.7.7.1, 2.7.7.18 | GenBank_nicotinate_nicotinamide_nucleotide_adenylyltransferase_Clo1313_1016 or GenBank_cytidyltransferase__related_domain_protein_Clo1313_0365 | -
NAD kinase | ATP_c + NAD_c → ADP_c + H plus c + NADP_c | cytosol | 2.7.1.22 | GenBank_cytidyltransferase__related_domain_protein_Clo1313_0365 | -
FMN adenylyltransferase | ATP_c + H plus c + FMN_c → FAD_c + PPi_c | cytosol | 2.7.7.2 | GenBank_riboflavin_biosynthesis_protein_RibF_Clo1313_1229 | -
Adenosyl cobinamide phosphate guanyltransferase | Adenosyl cobinamide phosphate c + GTP_c ⇌ Adenosylcobinamide GDP c + PPi_c | cytosol | 2.7.7.62, 2.7.1.156 | GenBank_Adenosylcobinamide__phosphate_guanylyltransferase_Clo1313_0702 | -
Adenosylcobalamin 5'-phosphate synthase | Adenosylcobinamide GDP c + alpha Ribazole c → adenosylcobalamine aka vitain b12 aka coenzyme b12 + GMP_c + H plus c | cytosol | 2.7.8.26 | GenBank_cobalamin_5'__phosphate_synthase_Clo1313_0703 | -
Aspartate 1-decarboxylase | L Aspartate c + H plus c → beta Alanine c + CO2_c | cytosol | 4.1.1.11, 4.1.1.15 | GenBank_aspartate_1__decarboxylase_Clo1313_1318 | -
Pantothenate synthase | beta Alanine c + ATP_c + Pantoate_c → AMP_c + H plus c + R-pantothenate + PPi_c | cytosol | 6.3.2.1 | GenBank_pantoate/beta__alanine_ligase_Clo1313_1317 | -
Dihydrofolate reductase | Dihydrofolate_c + H plus c + NADPH_c → NADP_c + Tetrahydrofolate_c | cytosol | 1.5.1.3 | GenBank_dihydrofolate_reductase_region_Clo1313_1031 or GenBank_dipicolinate_synthase_subunit_A_Clo1313_1801 | -
Sirohydrochlorin ferrochelatase | 2 H plus c + Siroheme_c ⇌ Fe2 plus c + Sirochlorin_c | cytosol | 4.99.1.4 | GenBank_siroheme_synthase_Clo1313_0109 | -
8-amino-7-oxononanoate synthase | L Alanine c + H plus c + Pimeloyl CoA c ⇌ 8 Amino 7 oxononanoate c + CO2_c + CoA_c | cytosol | 2.3.1.47 | GenBank_8__amino__7__oxononanoate_synthase_Clo1313_2210 | -
Adenosylmethionine-8-amino-7-oxononanoate transaminase | 8 Amino 7 oxononanoate c + S Adenosyl L methionine c ⇌ S Adenosyl 4 methylthio 2 oxobutanoate c + 7 8 Diaminononanoate c | cytosol | 2.6.1.62 | GenBank_adenosylmethionine__8__amino__7__oxononanoate_aminotransferase_Clo1313_2207 | -
Dethiobiotin synthase | ATP_c + CO2_c + 7 8 Diaminononanoate c → ADP_c + Dethiobiotin_c + 3 H plus c + Phosphate_c | cytosol | 6.3.3.3 | GenBank_dethiobiotin_synthase_Clo1313_2211 | -
Phosphopantothenoylcysteine decarboxylase | R 4 Phosphopantothenoyl L cysteine c + H plus c → CO2_c + Phosphopantetheine_c | cytosol | 4.1.1.36 | GenBank_phosphopantothenoylcysteine_decarboxylase/phosphopantothenate/cysteine_ligase_Clo1313_0943 | -
Nicotinate-nucleotide diphosphorylase (carboxylating) | H plus c + 5-Phospho-alpha-D-ribose 1-diphosphate + Quinolinate_c → CO2_c + Nicotinate ribonucleotide c + PPi_c | cytosol | 2.4.2.19 | GenBank_nicotinate__nucleotide_pyrophosphorylase_Clo1313_3017 | -
Nicotinate-nucleotide dimethylbenzimidazole phosphoribosyltransferase | Dimethylbenzimidazole_c + Nicotinate ribonucleotide c → alpha Ribazole 5 phosphate c + H plus c + Niacin_c | cytosol | 2.4.2.21 | GenBank_nicotinate__nucleotide/dimethylbenzimidazole_phosphoribosyltransferase_Clo1313_0960 | -
Alpha-ribazole 5-phosphate phosphatase | alpha Ribazole 5 phosphate c + H2O_c → Phosphate_c + alpha Ribazole c | cytosol | 3.1.3.73 | GenBank_Phosphoglycerate_mutase_Clo1313_1517 or GenBank_Phosphoglycerate_mutase_Clo1313_1271 or GenBank_alpha__ribazole_phosphatase_Clo1313_0704 or GenBank_Phosphoglycerate_mutase_Clo1313_0080 | -
5-amino-6-(5-phosphoribosylamino)uracil reductase | 5 Amino 6 5 phosphoribosylaminouracil c + H plus c + NADPH_c → 5 Amino 6 5 phosphoribitylaminouracil c + NADP_c | cytosol | 1.1.1.193 | GenBank_riboflavin_biosynthesis_protein_RibD_Clo1313_2127 | -
pyrimidine phosphatase | 5 Amino 6 5 phosphoribitylaminouracil c + H2O_c → 4 1 D Ribitylamino 5 aminouracil c + Phosphate_c | cytosol | 3.1.3.104, 3.1.3.- | GenBank_polynucleotide_adenylyltransferase/metal_dependent_phosphohydrolase_Clo1313_0859 or GenBank_HAD_superfamily_subfamily_IIIA_phosphatase,_TIGR01668_Clo1313_1365 or GenBank_CBS_domain_containing_protein_Clo1313_1539 | -
Diaminohydroxyphosphoribosylaminopryrimidine deaminase (25drapp) | 2 5 Diamino 6 5 phosphoribosylamino 4 pyrimidineone c + H2O_c + H plus c → 5 Amino 6 5 phosphoribosylaminouracil c + NH3_c | cytosol | 3.5.4.26 | GenBank_riboflavin_biosynthesis_protein_RibD_Clo1313_2127 | -
Glutamyl-tRNA reductase | L Glutamyl tRNA Glu c + H plus c + NADPH_c → L Glutamate1 semialdehyde c + NADP_c + tRNA Glu c | cytosol | 1.2.1.70 | GenBank_Glutamyl__tRNA_reductase_Clo1313_0108 | -
Glutamate-1-semialdehyde aminotransferase | 5 Aminolevulinate c ⇌ L Glutamate1 semialdehyde c | cytosol | 5.4.3.8 | GenBank_glutamate__1__semialdehyde__2,1__aminomutase_Clo1313_0113 | -
Glutamyl-tRNA synthetase | ATP_c + L Glutamate c + tRNA Glu c → AMP_c + L Glutamyl tRNA Glu c + PPi_c | cytosol | 6.1.1.17, 6.1.1.24 | GenBank_glutamyl__tRNA_synthetase_Clo1313_1578 | -
Adenosyl cobinamide kinase | Adenosyl cobinamide c + ATP_c + 2 H plus c → Adenosyl cobinamide phosphate c + ADP_c | cytosol | 2.7.1.156 | GenBank_Adenosylcobinamide__phosphate_guanylyltransferase_Clo1313_0702 | -
1-deoxy-D-xylulose 5-phosphate synthase | Glyceraldehyde3 phosphate c + H plus c + Pyruvate_c → CO2_c + 1 deoxy D xylulose5 phosphate c | cytosol | 2.2.1.7 | GenBank_deoxyxylulose__5__phosphate_synthase_Clo1313_1393 | -
1-hydroxy-2-methyl-2-(E)-butenyl 4-diphosphate reductase (ipdp) | 1 Hydroxy 2 methyl 2 butenyl 4 diphosphate c + 2 H plus c + NADH_c → H2O_c + Isopentenyl diphosphate c + NAD_c | cytosol | 1.17.1.2 | GenBank_hydroxymethylbutenyl_pyrophosphate_reductase_Clo1313_1510 | -
GTP cyclohydrolase II (25drapp) | GTP_c + 3 H2O_c → 2 5 Diamino 6 5 phosphoribosylamino 4 pyrimidineone c + Formate_c + 2 H plus c + PPi_c | cytosol | 3.5.4.25 | GenBank_3,4__dihydroxy__2__butanone_4__phosphate_synthase_Clo1313_2125 | -
1-hydroxy-2-methyl-2-(E)-butenyl 4-diphosphate reductase (dmpp) | 1 Hydroxy 2 methyl 2 butenyl 4 diphosphate c + H plus c + NADH_c → DMAPP_c + H2O_c + NAD_c | cytosol | 1.17.1.2 | GenBank_hydroxymethylbutenyl_pyrophosphate_reductase_Clo1313_1510 | -
Dimethylallyltranstransferase | DMAPP_c + Isopentenyl diphosphate c → Geranyl diphosphate c + H plus c + PPi_c | cytosol | 2.5.1.1 | GenBank_Polyprenyl_synthetase_Clo1313_1390 | -
Geranyltranstransferase | Geranyl diphosphate c + Isopentenyl diphosphate c → Farnesyldiphosphate_c + PPi_c | cytosol | 2.5.1.10 | GenBank_Polyprenyl_synthetase_Clo1313_1390 | -
Undecaprenyl diphosphate synthase | Farnesyldiphosphate_c + 8 Isopentenyl diphosphate c → 8 H plus c + 8 PPi_c + Bactoprenyl diphosphate c | cytosol | 2.5.1.31 | GenBank_undecaprenyl_diphosphate_synthase_Clo1313_1214 | -
2-dehydropantoate 2-reductase | 2 Dehydropantoate c + H plus c + NADPH_c → NADP_c + Pantoate_c | cytosol | 1.1.1.169 | - | -
Octaprenyl pyrophosphate synthase | Farnesyldiphosphate_c + 5 Isopentenyl diphosphate c → 5 H plus c + Farnesylfarnesylgeraniol_c + 5 PPi_c | cytosol | 2.5.1.90 | GenBank_Polyprenyl_synthetase_Clo1313_1673 | -
1,4-dihydroxy-2-naphthoate octaprenyltransferase | 1 4 Dihydroxy 2 naphthoate c + Farnesylfarnesylgeraniol_c → 2dmmq7_c + CO2_c + H plus c + PPi_c | cytosol | 2.5.1.74 | GenBank_UbiA_prenyltransferase_Clo1313_0592 | -
3-methyl-2-oxobutanoate hydroxymethyltransferase | 3 Methyl 2 oxobutanoate c + H2O_c + 5 10 Methylenetetrahydrofolate c → 2 Dehydropantoate c + Tetrahydrofolate_c | cytosol | 2.1.2.11 | GenBank_3__methyl__2__oxobutanoate_hydroxymethyltransferase_Clo1313_1316 | -
Nicotinic acid mononucleotide pyrophosphorylase | ATP_c + H2O_c + Niacin_c + 5-Phospho-alpha-D-ribose 1-diphosphate → ADP_c + H plus c + Nicotinate ribonucleotide c + Phosphate_c + PPi_c | cytosol | 2.4.2.11, 6.3.4.21 | GenBank_nicotinate_phosphoribosyltransferase_Clo1313_1082 | -
Guanosine-5'-triphosphate,3'-diphosphate diphosphatase | Guanosine 5 triphosphate 3 diphosphate c + H2O_c → Phosphate_c + Guanosine 3 5 bisdiphosphate c + H plus c | cytosol | 3.6.1.1, 3.6.1.40 | GenBank_Ppx/GppA_phosphatase_Clo1313_0165 | -
4-Hydroxy-L-threonine synthase | H2O_c + 4 Phosphonooxy threonine c → 4 Hydroxy L threonine c + Phosphate_c | cytosol | 4.2.3.1 | GenBank_threonine_synthase_Clo1313_0867 | -
Erythrose 4-phosphate dehydrogenase | D Erythrose4 phosphate c + H2O_c + NAD_c → 4 Phosphoerythronate c + 2 H plus c + NADH_c | cytosol | 1.2.1.72 | - | -
Erythronate 4-phosphate (4per) dehydrogenase | 4 Phosphoerythronate c + NAD_c → H plus c + NADH_c + 2 Oxo 3 hydroxy 4 phosphobutanoate c | cytosol | 1.1.1.290 | - | -
O-Phospho-4-hydroxy-L-threonine:2-oxoglutarate aminotransferase | 2 Oxoglutarate c + 4 Phosphonooxy threonine c ⇌ L Glutamate c + 2 Oxo 3 hydroxy 4 phosphobutanoate c | cytosol | 2.6.1.52 | GenBank_phosphoserine_aminotransferase_Clo1313_1931 | -
Dihydrofolate synthase | ATP_c + Dihydropteroate_c + L Glutamate c → ADP_c + Dihydrofolate_c + H plus c + Phosphate_c | cytosol | 6.3.2.12, 6.3.2.17 | GenBank_FolC_bifunctional_protein_Clo1313_0864 | -
GTP cyclohydrolase I | GTP_c + H2O_c → 7 8 Dihydroneopterin 3 triphosphate c + Formate_c + H plus c | cytosol | 3.5.4.16 | GenBank_GTP_cyclohydrolase_I_Clo1313_2876 | -
Pimeloyl-[ACP] methyl ester esterase | Pimeloyl-[acyl-carrier protein] methyl ester + H2O_c ⇌ Methanol_c + Pimeloyl-[acyl-carrier protein] | cytosol | 3.1.1.85 | GenBank_Carboxylesterase_Clo1313_2209 | -
glutaryl-acp-methyl-ester:malonyl-ACP c-acetyltranferase (decarboxylating) | Pimeloyl-[acyl-carrier protein] + L Alanine c → 8 Amino 7 oxononanoate c + acyl carrier protein (ACP) + CO2_c | cytosol | 2.3.1.47 | GenBank_8__amino__7__oxononanoate_synthase_Clo1313_2210 | -
Sirohydrochlorin dehydrogenase (NAD) | NAD_c + Dihydrosirohydrochlorin C42H40N4O16 → 2 H plus c + NADH_c + Sirochlorin_c | cytosol | 1.3.1.76 | GenBank_siroheme_synthase_Clo1313_0109 | -
Acyl-carrier protein synthase | apo ACP c + CoA_c → acyl carrier protein (ACP) + H plus c + Adenosine 3 5 bisphosphate c | cytosol | 2.7.8.7, 2.7.8.- | GenBank_4'__phosphopantetheinyl_transferase_Clo1313_1486 | -
Pantothenate kinase | ATP_c + R-pantothenate → 4 phosphopantothenate c + ADP_c + H plus c | cytosol | 2.7.1.33 | GenBank_putative_transcriptional_acitvator,_Baf_family_Clo1313_0175 | -
Phosphopantothenate-cysteine ligase | 4 phosphopantothenate c + CTP_c + L Cysteine c → R 4 Phosphopantothenoyl L cysteine c + CMP_c + H plus c + PPi_c | cytosol | 6.3.2.5 | GenBank_phosphopantothenoylcysteine_decarboxylase/phosphopantothenate/cysteine_ligase_Clo1313_0943 | -
Dephospho-CoA kinase | ATP_c + Dephospho CoA c → ADP_c + CoA_c + H plus c | cytosol | 2.7.1.24 | GenBank_dephospho__CoA_kinase_Clo1313_1335 | -
GTP diphosphokinase | ATP_c + GTP_c → AMP_c + Guanosine 5 triphosphate 3 diphosphate c + H plus c | cytosol | 2.7.6.5 | GenBank_pppGpp_synthetase_I,_SpoT/RelA_Clo1313_0909 | -
Ribosylnicotinamide kinase | ATP_c + N Ribosylnicotinamide c → ADP_c + H plus c + Nicotinamide ribonucleotide c | cytosol | 2.7.1.22 | GenBank_cytidyltransferase__related_domain_protein_Clo1313_0365 | -
Uroporphyrinogen methyltransferase | 2 S Adenosyl L methionine c + UroporphyrinogenIII_c → 2 S Adenosyl homocysteine c + H plus c + Dihydrosirohydrochlorin C42H40N4O16 | cytosol | 2.1.1.107 | GenBank_uroporphyrin__III_C__methyltransferase_Clo1313_0111 | -
Dihydroneopterin aldolase reversible | Dihydroneopterin_c → 6 hydroxymethyl dihydropterin c + Glycolaldehyde_c | cytosol | 4.1.2.25 | GenBank_dihydroneopterin_aldolase_Clo1313_0169 | -
Quinolinate synthase | Glycerone phosphate c + Iminoaspartate_c → 2 H2O_c + H plus c + Phosphate_c + Quinolinate_c | cytosol | 2.5.1.72 | GenBank_quinolinate_synthetase_complex,_A_subunit_Clo1313_3019 | -
4-(cytidine 5'-diphospho)-2-C-methyl-D-erythritol kinase | 4 cytidine5 diphospho 2 C methyl D erythritol c + ATP_c → 2 phospho 4 cytidine5 diphospho 2 C methyl D erythritol c + ADP_c + H plus c | cytosol | 2.7.1.148 | GenBank_4__diphosphocytidyl__2C__methyl__D__erythritol_kinase_Clo1313_0034 | -
Oxygen Independent coproporphyrinogen-III oxidase | 2 S Adenosyl L methionine c + CoproporphyrinogenIII_c → 2 CO2_c + 2 5 Deoxyadenosine c + 2 L Methionine c + ProtoporphyrinogenIX_c | cytosol | 1.3.99.22 | GenBank_oxygen__independent_coproporphyrinogen_III_oxidase_Clo1313_0930 or GenBank_Coproporphyrinogen_dehydrogenase_Clo1313_0912 or GenBank_Radical_SAM_domain_protein_Clo1313_0137 or GenBank_Radical_SAM_domain_protein_Clo1313_0138 or GenBank_Radical_SAM_domain_protein_Clo1313_0139 or GenBank_Radical_SAM_domain_protein_Clo1313_0142 or GenBank_Radical_SAM_domain_protein_Clo1313_0152 or GenBank_Radical_SAM_domain_protein_Clo1313_0626 or GenBank_Radical_SAM_domain_protein_Clo1313_0658 or GenBank_Radical_SAM_domain_protein_Clo1313_0735 or GenBank_Radical_SAM_domain_protein_Clo1313_0948 or GenBank_Radical_SAM_domain_protein_Clo1313_1094 or GenBank_Radical_SAM_domain_protein_Clo1313_1119 or GenBank_Radical_SAM_domain_protein_Clo1313_1287 or GenBank_Radical_SAM_domain_protein_Clo1313_1312 or GenBank_Radical_SAM_domain_protein_Clo1313_1704 or GenBank_radical_SAM_domain__containing_protein_Clo1313_1814 or GenBank_Radical_SAM_domain_protein_Clo1313_1997 or GenBank_Radical_SAM_domain_protein_Clo1313_2077 or GenBank_Radical_SAM_domain_protein_Clo1313_2334 or GenBank_Radical_SAM_domain_protein_Clo1313_2531 | -
Cobinamide adenyltransferase | ATP_c + Cobinamide_c → Adenosyl cobinamide c + Triphosphate_c + 2 H plus c | cytosol | 2.5.1.17 | GenBank_ATP:corrinoid_adenosyltransferase_BtuR/CobO/CobP_Clo1313_1251 | -
3,4-Dihydroxy-2-butanone-4-phosphate synthase | D Ribulose 5 phosphate c → 3 4 dihydroxy 2 butanone4 phosphate c + Formate_c + H plus c | cytosol | 4.1.99.12 | GenBank_3,4__dihydroxy__2__butanone_4__phosphate_synthase_Clo1313_2125 | -
Riboflavin synthase | 2 6 7 Dimethyl 8 1 D ribityllumazine c → 4 1 D Ribitylamino 5 aminouracil c + Riboflavin_c | cytosol | 2.5.1.9 | GenBank_riboflavin_synthase,_alpha_subunit_Clo1313_2126 | -
Riboflavin kinase | ATP_c + Riboflavin_c → ADP_c + FMN_c + H plus c | cytosol | 2.7.1.26 | GenBank_riboflavin_biosynthesis_protein_RibF_Clo1313_1229 or GenBank_prolipoprotein_diacylglyceryl_transferase_Clo1313_1233 | -
4-aminobenzoate synthase | ADC_c → ABEE_c + H plus c + Pyruvate_c | cytosol | 4.1.3.38 | - | -
Dihydropteroate synthase | ABEE_c + 2 Amino 4 hydroxy 6 hydroxymethyl 7 8 dihydropteridinediphosphate c → Dihydropteroate_c + H plus c + PPi_c | cytosol | 2.5.1.15 | GenBank_dihydropteroate_synthase_Clo1313_0168 | -

Genes: GenBank_Porphobilinogen_synthase_Clo1313_0112, GenBank_porphobilinogen_deaminase_Clo1313_0110, GenBank_cytidyltransferase__related_domain_protein_Clo1313_0365, GenBank_dephospho__CoA_kinase_Clo1313_1335, GenBank_nicotinate_nicotinamide_nucleotide_adenylyltransferase_Clo1313_1016, GenBank_riboflavin_biosynthesis_protein_RibF_Clo1313_1229, GenBank_pppGpp_synthetase_I,_SpoT/RelA_Clo1313_0909, GenBank_3,4__dihydroxy__2__butanone_4__phosphate_synthase_Clo1313_2125, GenBank_aspartate_1__decarboxylase_Clo1313_1318, GenBank_prolipoprotein_diacylglyceryl_transferase_Clo1313_1233, GenBank_dihydrofolate_reductase_region_Clo1313_1031, GenBank_dipicolinate_synthase_subunit_A_Clo1313_1801, GenBank_3__methyl__2__oxobutanoate_hydroxymethyltransferase_Clo1313_1316, GenBank_4'__phosphopantetheinyl_transferase_Clo1313_1486, GenBank_Polyprenyl_synthetase_Clo1313_1390, GenBank_nicotinate_phosphoribosyltransferase_Clo1313_1082, GenBank_FolC_bifunctional_protein_Clo1313_0864, GenBank_glutamate__1__semialdehyde__2,1__aminomutase_Clo1313_0113, GenBank_pantoate/beta__alanine_ligase_Clo1313_1317, GenBank_siroheme_synthase_Clo1313_0109, GenBank_putative_transcriptional_acitvator,_Baf_family_Clo1313_0175, GenBank_dihydropteroate_synthase_Clo1313_0168, GenBank_dethiobiotin_synthase_Clo1313_2211, GenBank_uroporphyrin__III_C__methyltransferase_Clo1313_0111, GenBank_8__amino__7__oxononanoate_synthase_Clo1313_2210, GenBank_adenosylmethionine__8__amino__7__oxononanoate_aminotransferase_Clo1313_2207, GenBank_phosphopantothenoylcysteine_decarboxylase/phosphopantothenate/cysteine_ligase_Clo1313_0943, GenBank_nicotinate__nucleotide_pyrophosphorylase_Clo1313_3017, GenBank_Ppx/GppA_phosphatase_Clo1313_0165, GenBank_riboflavin_biosynthesis_protein_RibD_Clo1313_2127, GenBank_dihydroneopterin_aldolase_Clo1313_0169, GenBank_Glutamyl__tRNA_reductase_Clo1313_0108, GenBank_nicotinate__nucleotide/dimethylbenzimidazole_phosphoribosyltransferase_Clo1313_0960, GenBank_quinolinate_synthetase_complex,_A_subunit_Clo1313_3019, GenBank_Phosphoglycerate_mutase_Clo1313_1517, GenBank_Phosphoglycerate_mutase_Clo1313_1271, GenBank_alpha__ribazole_phosphatase_Clo1313_0704, GenBank_Phosphoglycerate_mutase_Clo1313_0080, GenBank_phosphoserine_aminotransferase_Clo1313_1931, GenBank_threonine_synthase_Clo1313_0867, GenBank_Adenosylcobinamide__phosphate_guanylyltransferase_Clo1313_0702, GenBank_cobalamin_5'__phosphate_synthase_Clo1313_0703, GenBank_glutamyl__tRNA_synthetase_Clo1313_1578, GenBank_UbiA_prenyltransferase_Clo1313_0592, GenBank_4__diphosphocytidyl__2C__methyl__D__erythritol_kinase_Clo1313_0034, GenBank_deoxyxylulose__5__phosphate_synthase_Clo1313_1393, GenBank_undecaprenyl_diphosphate_synthase_Clo1313_1214, GenBank_oxygen__independent_coproporphyrinogen_III_oxidase_Clo1313_0930, GenBank_Coproporphyrinogen_dehydrogenase_Clo1313_0912, GenBank_Radical_SAM_domain_protein_Clo1313_0137, GenBank_Radical_SAM_domain_protein_Clo1313_0138, GenBank_Radical_SAM_domain_protein_Clo1313_0139, GenBank_Radical_SAM_domain_protein_Clo1313_0142, GenBank_Radical_SAM_domain_protein_Clo1313_0152, GenBank_Radical_SAM_domain_protein_Clo1313_0626, GenBank_Radical_SAM_domain_protein_Clo1313_0658, GenBank_Radical_SAM_domain_protein_Clo1313_0735, GenBank_Radical_SAM_domain_protein_Clo1313_0948, GenBank_Radical_SAM_domain_protein_Clo1313_1094, GenBank_Radical_SAM_domain_protein_Clo1313_1119, GenBank_Radical_SAM_domain_protein_Clo1313_1287, GenBank_Radical_SAM_domain_protein_Clo1313_1312, GenBank_Radical_SAM_domain_protein_Clo1313_1704, GenBank_radical_SAM_domain__containing_protein_Clo1313_1814, GenBank_Radical_SAM_domain_protein_Clo1313_1997, GenBank_Radical_SAM_domain_protein_Clo1313_2077, GenBank_Radical_SAM_domain_protein_Clo1313_2334, GenBank_Radical_SAM_domain_protein_Clo1313_2531, GenBank_ATP:corrinoid_adenosyltransferase_BtuR/CobO/CobP_Clo1313_1251, GenBank_hydroxymethylbutenyl_pyrophosphate_reductase_Clo1313_1510, GenBank_Polyprenyl_synthetase_Clo1313_1673, GenBank_riboflavin_synthase,_alpha_subunit_Clo1313_2126, GenBank_GTP_cyclohydrolase_I_Clo1313_2876, GenBank_Carboxylesterase_Clo1313_2209, GenBank_polynucleotide_adenylyltransferase/metal_dependent_phosphohydrolase_Clo1313_0859, GenBank_HAD_superfamily_subfamily_IIIA_phosphatase,_TIGR01668_Clo1313_1365, GenBank_CBS_domain_containing_protein_Clo1313_1539